Cardiolipin Biosynthesis CL(i-13:0/18:2(9Z,11Z)/a-13:0/i-22:0) (SMP0054972, PW055880)

Organism: Homo sapiens
Category: Disease

Summary:
Cardiolipin (CL) is an important component of the inner mitochondrial membrane where it constitutes about 20% of the total lipid composition. It is essential for the optimal function of numerous enzymes that are involved in mitochondrial energy metabolism. (Wikipedia) Cardiolipin biosynthesis occurs mainly in the mitochondria, but there also exists an alternative synthesis route for CDP-diacylglycerol that takes place in the endoplasmic reticulum. This second route may supplement this pathway. All membrane-localized enzymes are coloured dark green in the image. First, dihydroxyacetone phosphate (or glycerone phosphate) from glycolysis is used by the cytosolic enzyme glycerol-3-phosphate dehydrogenase [NAD(+)] to synthesize sn-glycerol 3-phosphate. Second, the mitochondrial outer membrane enzyme glycerol-3-phosphate acyltransferase esterifies an acyl-group to the sn-1 position of sn-glycerol 3-phosphate to form 1-acyl-sn-glycerol 3-phosphate (lysophosphatidic acid or LPA). Third, the enzyme 1-acyl-sn-glycerol-3-phosphate acyltransferase converts LPA into phosphatidic acid (PA or 1,2-diacyl-sn-glycerol 3-phosphate) by esterifying an acyl-group to the sn-2 position of the glycerol backbone. PA is then transferred to the inner mitochondrial membrane to continue cardiolipin synthesis. Fourth, magnesium-dependent phosphatidate cytidylyltransferase catalyzes the conversion of PA into CDP-diacylglycerol. Fifth, CDP-diacylglycerol--glycerol-3-phosphate 3-phosphatidyltransferase synthesizes phosphatidylglycerophosphate (PGP). Sixth, phosphatidylglycerophosphatase and protein-tyrosine phosphatase dephosphorylates PGP to form phosphatidylglycerol (PG). Last, cardiolipin synthase catalyzes the synthesis of cardiolipin by transferring a phosphatidyl group from a second CDP-diacylglycerol to PG. It requires a divalent metal cation cofactor. Newly synthesized cardiolipins undergo remodeling, a process carried out by the enzyme tafazzin. A mutated tafazzin gene disrupts this post-synthetic remodeling and causes Barth syndrome (BTHS), an X-linked human disease (PMID: 16973164). BTHS patients seem to lack acyl specificity and consequently, many potential cardiolipin species can exist (PMID: 16226238).

Steps:
1. NADH + Dihydroxyacetone phosphate + Hydrogen Ion => NAD + Glycerol 3-phosphate; catalysed by Glycerol-3-phosphate dehydrogenase [NAD(+)], cytoplasmic (GPD1)
2. Isotridecanoyl-CoA + Glycerol 3-phosphate => Coenzyme A + LPA(i-13:0/0:0); catalysed by Glycerol-3-phosphate acyltransferase 1, mitochondrial (GPAM)
3. LPA(i-13:0/0:0) + (9Z,11Z)-Octadecadienoyl-CoA => PA(i-13:0/18:2(9Z,11Z)) + Coenzyme A; catalysed by 1-acyl-sn-glycerol-3-phosphate acyltransferase epsilon (AGPAT5)
4. PA(i-13:0/18:2(9Z,11Z)) + Cytidine triphosphate => CDP-DG(i-13:0/18:2(9Z,11Z)) + Pyrophosphate; catalysed by Phosphatidate cytidylyltransferase 2 (CDS2); EC 2.7.7.41
5. CDP-DG(i-13:0/18:2(9Z,11Z)) + Glycerol 3-phosphate => Cytidine monophosphate + PGP(i-13:0/18:2(9Z,11Z)); catalysed by CDP-diacylglycerol--glycerol-3-phosphate 3-phosphatidyltransferase, mitochondrial (PGS1); EC 2.7.8.5
6. Water + PGP(i-13:0/18:2(9Z,11Z)) => PG(i-13:0/18:2(9Z,11Z)) + Phosphate; catalysed by Phosphatidylglycerophosphatase and protein-tyrosine phosphatase 1 (PTPMT1)
7. CDP-DG(a-13:0/i-22:0) + PG(i-13:0/18:2(9Z,11Z)) => Cytidine monophosphate + CL(i-13:0/18:2(9Z,11Z)/a-13:0/i-22:0); catalysed by Cardiolipin synthase (CRLS1)

Linked pathways:
Glycolysis via Dihydroxyacetone phosphate

Proteins:
Phosphatidate cytidylyltransferase 2 (CDS2, O95674); Cardiolipin synthase (CRLS1, Q9UJA2); CDP-diacylglycerol--glycerol-3-phosphate 3-phosphatidyltransferase, mitochondrial (PGS1, Q32NB8); Glycerol-3-phosphate acyltransferase 1, mitochondrial (GPAM, Q9HCL2); Glycerol-3-phosphate dehydrogenase [NAD(+)], cytoplasmic (GPD1, P21695); Phosphatidylglycerophosphatase and protein-tyrosine phosphatase 1 (PTPMT1, Q8WUK0); 1-acyl-sn-glycerol-3-phosphate acyltransferase epsilon (AGPAT5, Q9NUQ2)

Metabolites:
(9Z,11Z)-Octadecadienoyl-CoA; CDP-DG(a-13:0/i-22:0); CDP-DG(i-13:0/18:2(9Z,11Z)); CL(i-13:0/18:2(9Z,11Z)/a-13:0/i-22:0); Coenzyme A; Cytidine monophosphate; Cytidine triphosphate; Dihydroxyacetone phosphate; Glycerol 3-phosphate; Hydrogen Ion; Isotridecanoyl-CoA; LPA(i-13:0/0:0); NAD; NADH; PA(i-13:0/18:2(9Z,11Z)); PG(i-13:0/18:2(9Z,11Z)); PGP(i-13:0/18:2(9Z,11Z)); Phosphate; Pyrophosphate; Water

References:
PMID 16678169, PMID 21173190, PMID 22409430, PMID 18238778, PMID 16460752, PMID 24549054, PMID 7772607, PMID 14702039, PMID 17974005